A KEGG organism pathway
Organism: Chromobacterium rhizoryzae (Prokaryotes > Bacteria > Betaproteobacteria > Chromobacterium) (part 2 of 3)
Genes are placed on KEGG's reference pathway by orthology. The organism may not use every step.

## Reaction sequence 16 (genes listed for only part of it)
Step 6: 2-C-Methyl-D-erythritol 2,4-cyclodiphosphate <=> 1-Hydroxy-2-methyl-2-butenyl 4-diphosphate. 2-C-Methyl-D-erythritol 2,4-cyclodiphosphate + 2 Reduced ferredoxin <=> 1-Hydroxy-2-methyl-2-butenyl 4-diphosphate + H2O + 2 Oxidized ferredoxin (R08689, EC 1.17.7.1). Catalysed by (E)-4-hydroxy-3-methylbut-2-enyl-diphosphate synthase: D1345_16200. Alternatively: 1-Hydroxy-2-methyl-2-butenyl 4-diphosphate + H2O + Oxidized flavodoxin <=> 2-C-Methyl-D-erythritol 2,4-cyclodiphosphate + Reduced flavodoxin (R10859, EC 1.17.7.3). Catalysed by (E)-4-hydroxy-3-methylbut-2-enyl-diphosphate synthase: D1345_16200.
Step 7: 1-Hydroxy-2-methyl-2-butenyl 4-diphosphate <=> Isopentenyl diphosphate. 1-Hydroxy-2-methyl-2-butenyl 4-diphosphate + 2 Reduced ferredoxin + 2 H+ <=> Isopentenyl diphosphate + 2 Oxidized ferredoxin + H2O (R05884, EC 1.17.7.4). Catalysed by 4-hydroxy-3-methylbut-2-en-1-yl diphosphate reductase: D1345_16410.
Step 8: Isopentenyl diphosphate <=> Dimethylallyl diphosphate. Reaction R01123. No gene is listed for this step.

## Reaction sequence 17 (genes listed for only part of it)
Step 1: L-Aspartate <=> 4-Phospho-L-aspartate. Reaction R00480 (D1345_18475), as in step 1 of reaction sequence 10.
Step 2: 4-Phospho-L-aspartate <=> L-Aspartate 4-semialdehyde. Reaction R02291 (asd, D1345_08035), as in step 2 of reaction sequence 10.
Step 3: L-Aspartate 4-semialdehyde <=> (2S,4S)-4-Hydroxy-2,3,4,5-tetrahydrodipicolinate. L-Aspartate 4-semialdehyde + Pyruvate <=> (2S,4S)-4-Hydroxy-2,3,4,5-tetrahydrodipicolinate + H2O (R10147, EC 4.3.3.7). Catalysed by 4-hydroxy-tetrahydrodipicolinate synthase: dapA (D1345_06015), dapA (D1345_08375), D1345_16465.
Step 4: (2S,4S)-4-Hydroxy-2,3,4,5-tetrahydrodipicolinate <=> 2,3,4,5-Tetrahydrodipicolinate. 2,3,4,5-Tetrahydrodipicolinate + NAD+ + H2O <=> (2S,4S)-4-Hydroxy-2,3,4,5-tetrahydrodipicolinate + NADH + H+ (R04198, EC 1.17.1.8). Catalysed by 4-hydroxy-tetrahydrodipicolinate reductase: D1345_14910. Alternatively: 2,3,4,5-Tetrahydrodipicolinate + NADP+ + H2O <=> (2S,4S)-4-Hydroxy-2,3,4,5-tetrahydrodipicolinate + NADPH + H+ (R04199, EC 1.17.1.8). Catalysed by 4-hydroxy-tetrahydrodipicolinate reductase: D1345_14910.
Step 5: 2,3,4,5-Tetrahydrodipicolinate <=> LL-2,6-Diaminoheptanedioate. Reaction R07613. No gene is listed for this step.
Step 6: LL-2,6-Diaminoheptanedioate <=> meso-2,6-Diaminoheptanedioate (R02735, EC 5.1.1.7). Catalysed by diaminopimelate epimerase: D1345_08570.
Step 7: meso-2,6-Diaminoheptanedioate <=> L-Lysine. meso-2,6-Diaminoheptanedioate <=> L-Lysine + CO2 (R00451, EC 4.1.1.20). Catalysed by diaminopimelate decarboxylase: D1345_18680.

## Reaction sequence 18 (genes listed for only part of it)
Step 1: D-Ribulose 1,5-bisphosphate <=> 2-Phosphoglycolate + 3-Phospho-D-glycerate. Reaction R03140. No gene is listed for this step.
Step 2: 2-Phosphoglycolate <=> Glycolate. 2-Phosphoglycolate + H2O <=> Glycolate + Orthophosphate (R01334, EC 3.1.3.18). Catalysed by phosphoglycolate phosphatase: D1345_09695, D1345_14855.
Step 3: Glycolate + Oxygen <=> Glyoxylate + Hydrogen peroxide. Reaction R00475. No gene is listed for this step.
Step 4: Hydrogen peroxide <=> Oxygen. 2 Hydrogen peroxide <=> Oxygen + 2 H2O (R00009, EC 1.11.1.6). Catalysed by catalase: D1345_23420.
Step 5: From the product of step 3: Glyoxylate + L-Glutamate <=> 2-Oxoglutarate + Glycine. Glycine + 2-Oxoglutarate <=> Glyoxylate + L-Glutamate (R00372, EC 2.6.1.44, 2.6.1.-). Catalysed by alanine-glyoxylate transaminase / serine-glyoxylate transaminase / serine-pyruvate transaminase: D1345_19555; 2-aminoadipate transaminase: D1345_16355.
- Alternative to step 5: Glyoxylate => Glycine. L-Alanine + Glyoxylate <=> Pyruvate + Glycine (R00369, EC 2.6.1.44, 2.6.1.-). Catalysed by alanine-glyoxylate transaminase / serine-glyoxylate transaminase / serine-pyruvate transaminase: D1345_19555; 2-aminoadipate transaminase: D1345_16355.
Step 6: Glycine <=> L-Serine. 5,10-Methylenetetrahydrofolate + Glycine + H2O <=> Tetrahydrofolate + L-Serine (R00945, EC 2.1.2.1). Catalysed by glycine hydroxymethyltransferase: D1345_17125.
Step 7: L-Serine + Glyoxylate <=> Hydroxypyruvate + Glycine (R00588, EC 2.6.1.45). Catalysed by alanine-glyoxylate transaminase / serine-glyoxylate transaminase / serine-pyruvate transaminase: D1345_19555.
Step 8: Hydroxypyruvate <=> D-Glycerate. D-Glycerate + NAD+ <=> Hydroxypyruvate + NADH + H+ (R01388, EC 1.1.1.29). Catalysed by glycerate dehydrogenase: D1345_18860.
Step 9: D-Glycerate <=> 3-Phospho-D-glycerate. Reaction R01514. No gene is listed for this step.
Step 10: From the product of step 7: Glycine <=> Ammonia. Glycine + Tetrahydrofolate + NAD+ <=> 5,10-Methylenetetrahydrofolate + Ammonia + CO2 + NADH + H+ (R01221, EC 1.4.1.27). Catalysed by glycine cleavage system P protein (glycine dehydrogenase): gcvP (D1345_05000); dihydrolipoyl dehydrogenase: lpdA (D1345_03830), D1345_07865, lpdA (D1345_21400); glycine cleavage system T protein (aminomethyltransferase): gcvT (D1345_04990); glycine cleavage system H protein: gcvH (D1345_04995).

## Reaction sequence 19 (genes listed for only part of it)
Step 1: Ammonia <=> L-Glutamine. ATP + L-Glutamate + Ammonia <=> ADP + Orthophosphate + L-Glutamine (R00253, EC 6.3.1.2). Catalysed by glutamine synthetase: D1345_01395, D1345_07685, D1345_08360, D1345_13435, D1345_16520.
Step 2: L-Glutamine <=> Carbamoyl phosphate. 2 ATP + L-Glutamine + HCO3- + H2O <=> 2 ADP + Orthophosphate + L-Glutamate + Carbamoyl phosphate (R00575, EC 6.3.5.5). Catalysed by carbamoyl-phosphate synthase large subunit: D1345_18930; carbamoyl-phosphate synthase small subunit: D1345_18940.
Step 3: Carbamoyl phosphate <=> L-Citrulline. Carbamoyl phosphate + L-Ornithine <=> Orthophosphate + L-Citrulline (R01398, EC 2.1.3.3). Catalysed by ornithine carbamoyltransferase: argF (D1345_08315), D1345_18815.
Step 4: L-Citrulline <=> N-(L-Arginino)succinate. ATP + L-Citrulline + L-Aspartate <=> AMP + Diphosphate + N-(L-Arginino)succinate (R01954, EC 6.3.4.5). Catalysed by argininosuccinate synthase: D1345_08320.
Step 5: N-(L-Arginino)succinate <=> L-Arginine. N-(L-Arginino)succinate <=> Fumarate + L-Arginine (R01086, EC 4.3.2.1). Catalysed by argininosuccinate lyase: argH (D1345_23435).
Step 6: L-Arginine <=> CO2 + Ammonia. Reaction R13308. No gene is listed for this step.

## Reaction sequence 20 (genes listed for only part of it)
Step 1: L-Valine <=> 3-Methyl-2-oxobutanoic acid. Reaction R01214 (D1345_08195), as in step 5 of reaction sequence 2.
Step 2: 3-Methyl-2-oxobutanoic acid <=> 2-Dehydropantoate. 5,10-Methylenetetrahydrofolate + 3-Methyl-2-oxobutanoic acid + H2O <=> Tetrahydrofolate + 2-Dehydropantoate (R01226, EC 2.1.2.11). Catalysed by 3-methyl-2-oxobutanoate hydroxymethyltransferase: panB (D1345_06740).
Step 3: 2-Dehydropantoate <=> (R)-Pantoate. Reaction R02472. No gene is listed for this step.
Step 4: New starting compound: L-Aspartate <=> beta-Alanine. L-Aspartate <=> beta-Alanine + CO2 (R00489, EC 4.1.1.11). Catalysed by aspartate 1-decarboxylase: D1345_06750.
Step 5: (R)-Pantoate + beta-Alanine <=> Pantothenate. ATP + (R)-Pantoate + beta-Alanine <=> AMP + Diphosphate + Pantothenate (R02473, EC 6.3.2.1). Catalysed by pantoate--beta-alanine ligase: D1345_06745.

## Reaction sequence 21 (genes listed for only part of it)
Step 1: Dimethylallyl diphosphate + Isopentenyl diphosphate <=> Geranyl diphosphate. Dimethylallyl diphosphate + Isopentenyl diphosphate <=> Diphosphate + Geranyl diphosphate (R01658, EC 2.5.1.1). Catalysed by farnesyl diphosphate synthase: D1345_07390.
Step 2: Geranyl diphosphate + Isopentenyl diphosphate <=> trans,trans-Farnesyl diphosphate. Geranyl diphosphate + Isopentenyl diphosphate <=> Diphosphate + trans,trans-Farnesyl diphosphate (R02003, EC 2.5.1.10). Catalysed by farnesyl diphosphate synthase: D1345_07390.
Step 3: trans,trans-Farnesyl diphosphate + Isopentenyl diphosphate <=> Geranylgeranyl diphosphate. Reaction R02061. No gene is listed for this step.

## Further reactions
- 3-Oxo-OPC8-CoA <=> OPC6-CoA. OPC6-CoA + Acetyl-CoA <=> CoA + 3-Oxo-OPC8-CoA (R07891, EC 2.3.1.16). Catalysed by acetyl-CoA acyltransferase: D1345_11810.
- 3-Oxo-OPC6-CoA <=> OPC4-CoA. OPC4-CoA + Acetyl-CoA <=> CoA + 3-Oxo-OPC6-CoA (R07895, EC 2.3.1.16). Catalysed by acetyl-CoA acyltransferase: D1345_11810.
- 3-Oxo-OPC4-CoA <=> (+)-7-Isojasmonic acid CoA. (+)-7-Isojasmonic acid CoA + Acetyl-CoA <=> CoA + 3-Oxo-OPC4-CoA (R07899, EC 2.3.1.16). Catalysed by acetyl-CoA acyltransferase: D1345_11810.
- Geranylgeranyl diphosphate <=> Prephytoene diphosphate. 2 Geranylgeranyl diphosphate <=> Diphosphate + Prephytoene diphosphate (R02065, EC 2.5.1.32). Catalysed by 15-cis-phytoene synthase: hpnD (D1345_13645).
- Prephytoene diphosphate <=> 15-cis-Phytoene. Prephytoene diphosphate <=> Diphosphate + 15-cis-Phytoene (R04218, EC 2.5.1.32). Catalysed by 15-cis-phytoene synthase: hpnD.
- Acetyl-CoA <=> Acetoacetyl-CoA. 2 Acetyl-CoA <=> CoA + Acetoacetyl-CoA (R00238, EC 2.3.1.16, 2.3.1.9). Catalysed by acetyl-CoA C-acetyltransferase: D1345_08250, D1345_09640; acetyl-CoA acyltransferase: D1345_11810.
- trans-Anhydromevalonate 5-phosphate <=> Isopentenyl phosphate. trans-Anhydromevalonate 5-phosphate <=> Isopentenyl phosphate + CO2 (R12895, EC 4.1.1.126). Catalysed by flavin prenyltransferase: D1345_04290.
- (5S,6S)-6-Amino-5-hydroxycyclohexa-1,3-diene-1-carboxylate <=> (1R,6S)-6-Amino-5-oxocyclohex-2-ene-1-carboxylate (R09707, EC 5.3.3.17). Catalysed by trans-2,3-dihydro-3-hydroxyanthranilate isomerase: D1345_18035.
- Chorismate <=> Isochorismate (R01717, EC 5.4.4.2). Catalysed by isochorismate synthase: dhbC (D1345_11910).
- Demethylmenaquinol <=> Menaquinol. Demethylmenaquinol + S-Adenosyl-L-methionine <=> Menaquinol + S-Adenosyl-L-homocysteine (R09736, EC 2.1.1.163). Catalysed by demethylmenaquinone methyltransferase / 2-methoxy-6-polyprenyl-1,4-benzoquinol methylase: ubiE.
- D-Fructose 6-phosphate <=> D-Mannose 6-phosphate. D-Mannose 6-phosphate <=> D-Fructose 6-phosphate (R00772, EC 5.3.1.8). Catalysed by mannose-1-phosphate guanylyltransferase / mannose-6-phosphate isomerase: D1345_00475.
- D-Mannose 6-phosphate <=> D-Mannose 1-phosphate (R01818, EC 5.4.2.8). Catalysed by phosphomannomutase / phosphoglucomutase: D1345_11600.
- D-Mannose 1-phosphate <=> GDP-mannose. GTP + D-Mannose 1-phosphate <=> Diphosphate + GDP-mannose (R00885, EC 2.7.7.13). Catalysed by mannose-1-phosphate guanylyltransferase / mannose-6-phosphate isomerase: D1345_00475.
- Anthraniloyl-CoA <=> 2-Methylquinolin-4-ol. Anthraniloyl-CoA + 2 Malonyl-CoA <=> 2-Methylquinolin-4-ol + 3 CO2 + 3 CoA (R12049, EC 2.3.1.-). Catalysed by acyl carrier protein: D1345_05125, D1345_20380.
- Indoleglycerol phosphate <=> Indole. Indoleglycerol phosphate <=> Indole + D-Glyceraldehyde 3-phosphate (R02340, EC 4.2.1.20). Catalysed by tryptophan synthase alpha chain: D1345_08065; tryptophan synthase beta chain: trpB.
- L-Methionine <=> S-Adenosyl-L-methionine. Orthophosphate + Diphosphate + S-Adenosyl-L-methionine <=> ATP + L-Methionine + H2O (R00177, EC 2.5.1.6). Catalysed by S-adenosylmethionine synthetase: D1345_17890.
- L-4-Hydroxyphenylglycine + L-Arginine + L-Serine <=> Nocardicin G. 5 ATP + 3 L-4-Hydroxyphenylglycine + L-Arginine + L-Serine + H2O <=> 5 AMP + 5 Diphosphate + Nocardicin G + L-4-Hydroxyphenylglycyl-L-arginine (R10880). Catalysed by MbtH protein: D1345_03160, D1345_12400.
- L-Lysine <=> N6-Hydroxy-L-lysine. L-Lysine + Oxygen + NADPH + H+ <=> N6-Hydroxy-L-lysine + NADP+ + H2O (R00448, EC 1.14.13.59). Catalysed by lysine N6-hydroxylase: D1345_06150.
- Prephenate <=> L-Arogenate. Oxaloacetate + L-Arogenate <=> L-Aspartate + Prephenate (R01731, EC 2.6.1.57). Catalysed by aromatic-amino-acid transaminase: D1345_12060, D1345_22060.
- L-Arogenate <=> L-Phenylalanine. L-Arogenate <=> L-Phenylalanine + H2O + CO2 (R00691, EC 4.2.1.51, 4.2.1.91). Catalysed by cyclohexadienyl dehydratase: D1345_09065; chorismate mutase / prephenate dehydratase: D1345_11760.
- 2-Amino-4,5-dihydroxy-6-oxo-7-(phosphooxy)heptanoate <=> 3-Amino-4-hydroxybenzoate. 2-Amino-4,5-dihydroxy-6-oxo-7-(phosphooxy)heptanoate <=> 3-Amino-4-hydroxybenzoate + Orthophosphate + 2 H2O (R10469, EC 4.1.99.20). Catalysed by 3-amino-4-hydroxybenzoic acid synthase: D1345_21920.
- Cadaverine => N-Hydroxycadaverine. Cadaverine + FADH2 + Oxygen <=> N-Hydroxycadaverine + FAD + H2O (R13598, EC 1.14.13.-). Catalysed by putrescine/cadaverine/1,3-diaminopropane N-hydroxylase: basC (D1345_00070).
- L-Glutamate + L-Cysteine => gamma-L-Glutamyl-L-cysteine. ATP + L-Glutamate + L-Cysteine <=> ADP + Orthophosphate + gamma-L-Glutamyl-L-cysteine (R00894, EC 6.3.2.2). Catalysed by glutamate---cysteine ligase: gshA (D1345_01515).
- trans,trans-Farnesyl diphosphate <=> di-trans,poly-cis-Undecaprenyl diphosphate. trans,trans-Farnesyl diphosphate + 8 Isopentenyl diphosphate <=> di-trans,poly-cis-Undecaprenyl diphosphate + 8 Diphosphate (R06447, EC 2.5.1.31). Catalysed by undecaprenyl diphosphate synthase: D1345_07290.
- trans,trans-Farnesyl diphosphate <=> all-trans-Octaprenyl diphosphate. trans,trans-Farnesyl diphosphate + 5 Isopentenyl diphosphate <=> all-trans-Octaprenyl diphosphate + 5 Diphosphate (R09248, EC 2.5.1.90). Catalysed by octaprenyl-diphosphate synthase: D1345_19670.
- S-Farnesyl protein <=> Protein C-terminal S-farnesyl-L-cysteine. S-Farnesyl protein + H2O <=> Protein C-terminal S-farnesyl-L-cysteine + Peptide (R09845, EC 3.4.24.84). Catalysed by STE24 endopeptidase: D1345_12130.
- Acyl-carrier protein + Malonyl-CoA <=> Malonyl-[acyl-carrier protein]. Malonyl-CoA + Acyl-carrier protein <=> CoA + Malonyl-[acyl-carrier protein] (R01626, EC 2.3.1.39). Catalysed by [acyl-carrier-protein] S-malonyltransferase: fabD (D1345_05115).
- Acetyl-CoA <=> Malonyl-CoA. ATP + Acetyl-CoA + HCO3- <=> ADP + Orthophosphate + Malonyl-CoA (R00742, EC 6.4.1.2). Catalysed by acetyl-CoA carboxylase, biotin carboxylase subunit: accC (D1345_03255); acetyl-CoA carboxylase carboxyl transferase subunit alpha: D1345_13905; acetyl-CoA carboxylase carboxyl transferase subunit beta: D1345_08070; acetyl-CoA carboxylase biotin carboxyl carrier protein: D1345_03250; acetyl-CoA/propionyl-CoA/long-chain acyl-CoA carboxylase, biotin carboxylase, biotin carboxyl carrier protein: D1345_18115.
- Acetate <=> Acetyl-CoA. ATP + Acetate + CoA <=> AMP + Diphosphate + Acetyl-CoA (R00235, EC 6.2.1.1). Catalysed by acetyl-CoA synthetase: acs (D1345_06780).
- Propanoyl-CoA + Acetyl-CoA <=> 2-Methylacetoacetyl-CoA. Propanoyl-CoA + Acetyl-CoA <=> CoA + 2-Methylacetoacetyl-CoA (R00927, EC 2.3.1.16). Catalysed by acetyl-CoA acyltransferase: D1345_11810.
- Acetaldehyde <=> Acetate. Acetaldehyde + NADP+ + H2O <=> Acetate + NADPH + H+ (R00711, EC 1.2.1.-). Catalysed by aldehyde dehydrogenase: D1345_10230.
- Malonyl-CoA <=> Dodecanoyl-[acyl-carrier protein]. Malonyl-CoA + Acetyl-CoA <=> Dodecanoyl-[acyl-carrier protein] (R11671). Catalysed by 3-oxoacyl-[acyl-carrier protein] reductase: D1345_03170, fabG (D1345_05120), D1345_08710, fabG (D1345_11395), fabG (D1345_16455); enoyl-[acyl-carrier protein] reductase I: fabI (D1345_03305), fabI (D1345_06660); [acyl-carrier-protein] S-malonyltransferase: fabD.
- 4-Hydroxybenzoyl-CoA <=> 4-Hydroxybenzoate. 4-Hydroxybenzoyl-CoA + H2O <=> 4-Hydroxybenzoate + CoA (R01301, EC 3.1.2.23). Catalysed by 4-hydroxybenzoyl-CoA thioesterase: D1345_00255.
- Phosphoenolpyruvate + Glycerone <=> Pyruvate + Glycerone phosphate (R01012, EC 2.7.1.121). Catalysed by phosphoenolpyruvate---glycerone phosphotransferase subunit DhaK: D1345_15015.
- Pyruvate <=> Phosphoenolpyruvate. ATP + Pyruvate + H2O <=> AMP + Phosphoenolpyruvate + Orthophosphate (R00199, EC 2.7.9.2). Catalysed by pyruvate, water dikinase: D1345_03465.
- Pyruvate <=> Phosphoenolpyruvate. ATP + Pyruvate <=> ADP + Phosphoenolpyruvate (R00200, EC 2.7.1.40). Catalysed by pyruvate kinase: pyk (D1345_22670).
- Pyruvate <=> Acetyl-CoA. Pyruvate + CoA + NAD+ <=> Acetyl-CoA + CO2 + NADH + H+ (R00209, EC 1.2.1.104). Catalysed by pyruvate dehydrogenase E1 component: aceE (D1345_21410); dihydrolipoyl dehydrogenase: lpdA, D1345_07865; pyruvate dehydrogenase E2 component (dihydrolipoyllysine-residue acetyltransferase): aceF (D1345_21405).
- 4-Coumarate <=> 4-Hydroxystyrene. 4-Coumarate <=> 4-Hydroxystyrene + CO2 (R02952, EC 4.1.1.102). Catalysed by flavin prenyltransferase: D1345_04290.
- Sinapyl alcohol <=> Syringyl lignin (R03919, EC 1.11.1.21). Catalysed by catalase-peroxidase: katG (D1345_23190).
- L-Tyrosine <=> 3,4-Dihydroxy-L-phenylalanine. L-Tyrosine + Oxygen <=> 3,4-Dihydroxy-L-phenylalanine + H2O (R00731, EC 1.14.18.1). Catalysed by tyrosinase: D1345_11645.
- L-Tyrosine <=> 3-(4-Hydroxyphenyl)pyruvate. L-Tyrosine + 2-Oxoglutarate <=> 3-(4-Hydroxyphenyl)pyruvate + L-Glutamate (R00734, EC 2.6.1.57, 2.6.1.9). Catalysed by histidinol-phosphate aminotransferase: D1345_21045, D1345_21800; aromatic-amino-acid transaminase: D1345_12060, D1345_22060.
- Tyramine <=> Dopamine. Tyramine + Oxygen + NADH + H+ <=> Dopamine + NAD+ + H2O (R02383, EC 1.14.18.1). Catalysed by tyrosinase: D1345_11645.
- Coniferyl alcohol <=> Guaiacyl lignin (R02596, EC 1.11.1.21). Catalysed by catalase-peroxidase: katG.
- 4-Coumaryl alcohol <=> p-Hydroxyphenyl lignin (R04007, EC 1.11.1.21). Catalysed by catalase-peroxidase: katG.
- Dimethylallyl diphosphate <=> tRNA containing 6-isopentenyladenosine. Dimethylallyl diphosphate + tRNA adenine <=> Diphosphate + tRNA containing 6-isopentenyladenosine (R01122, EC 2.5.1.75). Catalysed by tRNA dimethylallyltransferase: miaA (D1345_05240).
- Dimethylallyl diphosphate <=> 1-Hydroxy-2-methyl-2-butenyl 4-diphosphate. Dimethylallyl diphosphate + 2 Oxidized ferredoxin + H2O <=> 1-Hydroxy-2-methyl-2-butenyl 4-diphosphate + 2 Reduced ferredoxin + 2 H+ (R08210, EC 1.17.7.4). Catalysed by 4-hydroxy-3-methylbut-2-en-1-yl diphosphate reductase: D1345_16410.
- Menaquinone <=> Menaquinol. Menaquinone + H+ + NADH <=> Menaquinol + NAD+ (R02964, EC 1.6.5.2). Catalysed by NAD(P)H dehydrogenase (quinone): D1345_04610, D1345_19900.
- Isochorismate <=> (2S,3S)-2,3-Dihydro-2,3-dihydroxybenzoate. Isochorismate + H2O <=> (2S,3S)-2,3-Dihydro-2,3-dihydroxybenzoate + Pyruvate (R03037, EC 3.3.2.1). Catalysed by bifunctional isochorismate lyase / aryl carrier protein: D1345_11920.
- (2S,3S)-2,3-Dihydro-2,3-dihydroxybenzoate <=> 2,3-Dihydroxybenzoate. (2S,3S)-2,3-Dihydro-2,3-dihydroxybenzoate + NAD+ <=> 2,3-Dihydroxybenzoate + NADH + H+ (R01505, EC 1.3.1.28). Catalysed by 2,3-dihydro-2,3-dihydroxybenzoate dehydrogenase: D1345_11925.
- 2,3-Dihydroxybenzoate <=> Enterochelin. 6 ATP + 3 2,3-Dihydroxybenzoate + 3 L-Serine <=> Enterochelin + 6 AMP + 6 Diphosphate (R07644, EC 6.3.2.14). Catalysed by bifunctional isochorismate lyase / aryl carrier protein: D1345_11920; 2,3-dihydroxybenzoate---[aryl-carrier protein] ligase: D1345_11915; L-serine---[L-seryl-carrier protein] ligase: D1345_06920.
- Isochorismate <=> Salicylate. Isochorismate <=> Salicylate + Pyruvate (R06602, EC 4.2.99.21). Catalysed by isochorismate pyruvate lyase: D1345_03445.
- Phylloquinol <=> Phylloquinone. Phylloquinone + NADH + H+ <=> Phylloquinol + NAD+ (R03816, EC 1.6.5.2). Catalysed by NAD(P)H dehydrogenase (quinone): D1345_04610, D1345_19900.
- L-Valine <=> 3-Methyl-2-oxobutanoic acid. L-Valine + Pyruvate <=> 3-Methyl-2-oxobutanoic acid + L-Alanine (R01215, EC 2.6.1.66). Catalysed by alanine-synthesizing transaminase: D1345_18640.
- L-Histidine <=> Histamine. L-Histidine <=> Histamine + CO2 (R01167, EC 4.1.1.22). Catalysed by histidine decarboxylase: D1345_00055.
- 2-Oxoglutarate <=> Succinyl-CoA. 2-Oxoglutarate + CoA + NAD+ <=> Succinyl-CoA + CO2 + NADH + H+ (R08549, EC 1.2.1.105). Catalysed by 2-oxoglutarate dehydrogenase E1 component: D1345_03815; dihydrolipoyl dehydrogenase: lpdA, D1345_07865; 2-oxoglutarate dehydrogenase E2 component (dihydrolipoamide succinyltransferase): D1345_03820.
- L-Glutamate <=> 2-Oxoglutarate. 2 L-Glutamate + NADP+ <=> L-Glutamine + 2-Oxoglutarate + NADPH + H+ (R00114, EC 1.4.1.13). Catalysed by glutamate synthase (NADPH) large chain: D1345_19240; glutamate synthase (NADPH) small chain: D1345_19235.
- L-Glutamate <=> L-Glutamyl 5-phosphate. ATP + L-Glutamate <=> ADP + L-Glutamyl 5-phosphate (R00239, EC 2.7.2.11). Catalysed by glutamate 5-kinase: D1345_01810.
- L-Glutamate <=> N-Acetyl-L-glutamate. Acetyl-CoA + L-Glutamate <=> CoA + N-Acetyl-L-glutamate (R00259, EC 2.3.1.1). Catalysed by glutamate N-acetyltransferase / amino-acid N-acetyltransferase: argJ (D1345_00640); amino-acid N-acetyltransferase: D1345_16665.
- N-Acetyl-L-glutamate <=> N-Acetyl-L-glutamate 5-phosphate. ATP + N-Acetyl-L-glutamate <=> ADP + N-Acetyl-L-glutamate 5-phosphate (R02649, EC 2.7.2.8). Catalysed by acetylglutamate kinase: argB (D1345_02950).
- L-Glutamate + L-Aspartate 4-semialdehyde <=> 2-Oxoglutarate + L-2,4-Diaminobutanoate (R06977, EC 2.6.1.76). Catalysed by diaminobutyrate-2-oxoglutarate transaminase: D1345_20750.
- Uroporphyrinogen I <=> Coproporphyrinogen I. Uroporphyrinogen I <=> Coproporphyrinogen I + 4 CO2 (R04972, EC 4.1.1.37). Catalysed by uroporphyrinogen decarboxylase: D1345_17480.
- Coproporphyrinogen III <=> Coproporphyrin III. Coproporphyrinogen III + 3 Oxygen <=> Coproporphyrin III + 3 Hydrogen peroxide (R04178, EC 1.3.3.15). Catalysed by protoporphyrinogen/coproporphyrinogen III oxidase: hemG.
- Protoporphyrin <=> Magnesium protoporphyrin. ATP + Protoporphyrin + Magnesium cation + H2O <=> ADP + Orthophosphate + Magnesium protoporphyrin + 2 H+ (R03877, EC 6.6.1.1). Catalysed by magnesium chelatase subunit D: D1345_10880.
- Heme <=> Heme O. Heme + H2O + trans,trans-Farnesyl diphosphate <=> Heme O + Diphosphate (R07411, EC 2.5.1.141). Catalysed by heme o synthase: D1345_18120, D1345_21075.
- Heme O <=> Heme A. Heme O + H2O + 2 Acceptor <=> Heme A + 2 Reduced acceptor (R07412, EC 1.17.99.9). Catalysed by heme a synthase: D1345_21080.
- Heme <=> Biliverdin-IX-delta. Heme + 3 Reduced acceptor + 3 Oxygen <=> Biliverdin-IX-delta + CO + Fe2+ + 3 Acceptor + 3 H2O (R11816, EC 1.14.99.58). Catalysed by heme oxygenase (biliverdin-IX-beta and delta-forming): D1345_01655; heme oxygenase (biliverdin-IX-beta and delta-forming): D1345_08130.
- 3-Phospho-D-glycerate <=> 3-Phospho-D-glyceroyl phosphate. ATP + 3-Phospho-D-glycerate <=> ADP + 3-Phospho-D-glyceroyl phosphate (R01512, EC 2.7.2.3). Catalysed by phosphoglycerate kinase: D1345_22410.
- Glycine <=> Hydrogen cyanide. Glycine + 2 Acceptor <=> Hydrogen cyanide + CO2 + 2 Reduced acceptor (R05704, EC 1.4.99.5). Catalysed by hydrogen cyanide synthase HcnA: D1345_05990; hydrogen cyanide synthase HcnB: D1345_05985; hydrogen cyanide synthase HcnC: D1345_05980.
- L-Serine <=> Pyruvate. L-Serine <=> Pyruvate + Ammonia (R00220, EC 4.3.1.17, 4.3.1.19). Catalysed by L-serine dehydratase: D1345_08280, D1345_13520; threonine dehydratase: ilvA (D1345_05650), D1345_08845, D1345_14415.
- L-Serine <=> O-Phospho-L-serine. O-Phospho-L-serine + H2O <=> L-Serine + Orthophosphate (R00582, EC 3.1.3.3). Catalysed by phosphoserine phosphatase: serB (D1345_15440).
- O-Phospho-L-serine <=> 3-Phosphonooxypyruvate. O-Phospho-L-serine + 2-Oxoglutarate <=> 3-Phosphonooxypyruvate + L-Glutamate (R04173, EC 2.6.1.52). Catalysed by phosphoserine aminotransferase: D1345_09935.
- L-Serine <=> L-Cysteine. L-Serine + Hydrogen sulfide <=> L-Cysteine + H2O (R00891, EC 4.2.1.22). Catalysed by cystathionine beta-synthase: D1345_05220.
- L-Serine <=> L-Cystathionine. L-Serine + L-Homocysteine <=> L-Cystathionine + H2O (R01290, EC 4.2.1.22). Catalysed by cystathionine beta-synthase: D1345_05220.
- L-Cystathionine <=> L-Cysteine. L-Cystathionine + H2O <=> L-Cysteine + Ammonia + 2-Oxobutanoate (R01001, EC 4.4.1.1). Catalysed by cystathionine gamma-lyase: D1345_05225.
- L-Homocysteine <=> L-Methionine. 5-Methyltetrahydrofolate + L-Homocysteine <=> Tetrahydrofolate + L-Methionine (R00946, EC 2.1.1.13). Catalysed by 5-methyltetrahydrofolate--homocysteine methyltransferase: D1345_22905.
- 2-(2'-Methylthio)ethylmalic acid <=> 3-(2'-Methylthio)ethylmalic acid (R08620, EC 4.2.1.170). Catalysed by 3-isopropylmalate/(R)-2-methylmalate dehydratase large subunit: leuC.
- 2-Oxo-5-methylthiopentanoic acid <=> Homomethionine. 2-Oxo-5-methylthiopentanoic acid + L-Amino acid <=> Homomethionine + 2-Oxo acid (R08622, EC 2.6.1.-). Catalysed by branched-chain amino acid aminotransferase: D1345_08195.
- L-Homocysteine <=> L-Methionine. 5-Methyltetrahydropteroyltri-L-glutamate + L-Homocysteine <=> Tetrahydropteroyltri-L-glutamate + L-Methionine (R04405, EC 2.1.1.14). Catalysed by 5-methyltetrahydropteroyltriglutamate--homocysteine methyltransferase: D1345_16610.
- D-Glycerate <=> 2-Phospho-D-glycerate. D-Glycerate + ATP <=> 2-Phospho-D-glycerate + ADP (R08572, EC 2.7.1.165). Catalysed by glycerate 2-kinase: D1345_19440.
- 2-Phospho-D-glycerate <=> Phosphoenolpyruvate. 2-Phospho-D-glycerate <=> Phosphoenolpyruvate + H2O (R00658, EC 4.2.1.11). Catalysed by enolase 1/2/3: D1345_04845.
- 2-Phospho-D-glycerate <=> 3-Phospho-D-glycerate (R01518, EC 5.4.2.11, 5.4.2.12). Catalysed by 2,3-bisphosphoglycerate-independent phosphoglycerate mutase: D1345_16650; 2,3-bisphosphoglycerate-dependent phosphoglycerate mutase: D1345_14095.
- Ammonia <=> Carbamoyl phosphate. ATP + Ammonia + HCO3- <=> ADP + Carbamoyl phosphate + H2O (R00150, EC 2.7.2.2). Catalysed by carbamate kinase: arcC (D1345_18810).
- Ammonia <=> L-Glutamine. L-Glutamine + H2O <=> L-Glutamate + Ammonia (R00256, EC 3.5.1.2, 6.3.5.5). Catalysed by glutaminase: D1345_02105; carbamoyl-phosphate synthase large subunit: D1345_18930; carbamoyl-phosphate synthase small subunit: D1345_18940.
- L-Proline <=> (S)-1-Pyrroline-5-carboxylate. L-Proline + NAD+ <=> (S)-1-Pyrroline-5-carboxylate + NADH + H+ (R01248, EC 1.5.1.2). Catalysed by pyrroline-5-carboxylate reductase: D1345_22000.
- L-Proline <=> (S)-1-Pyrroline-5-carboxylate. L-Proline + NADP+ <=> (S)-1-Pyrroline-5-carboxylate + NADPH + H+ (R01251, EC 1.5.1.2). Catalysed by pyrroline-5-carboxylate reductase: D1345_22000.
- L-Proline <=> (S)-1-Pyrroline-5-carboxylate. L-Proline + Quinone <=> (S)-1-Pyrroline-5-carboxylate + Hydroquinone (R01253, EC 1.5.5.2). Catalysed by RHH-type transcriptional regulator, proline utilization regulon repressor / proline dehydrogenase / delta 1-pyrroline-5-carboxylate dehydrogenase: D1345_13290.
- ATP + Glycerol <=> ADP + sn-Glycerol 3-phosphate (R00847, EC 2.7.1.30). Catalysed by glycerol kinase: glpK (D1345_22665).
- Links Triacylglycerol and 1,2-Diacyl-sn-glycerol. Triacylglycerol + H2O <=> 1,2-Diacyl-sn-glycerol + Fatty acid (R02250, EC 3.1.1.3). Catalysed by triacylglycerol lipase: D1345_11795.
- Phosphatidate <=> CDP-diacylglycerol. CDP-diacylglycerol + H2O <=> CMP + Phosphatidate (R01797, EC 3.6.1.26). Catalysed by CDP-diacylglycerol pyrophosphatase: D1345_20660.

This pathway is Biosynthesis of secondary metabolites - Chromobacterium rhizoryzae.
KEGG pathway crz01110
